gapfilled_cpd00254_c0 (C-CoMP-STC/GEM-mit1002): Phenylalanine metabolism
Organism: an organism or community that the file does not name
11 reactions and 16 genes.
The model file names no subsystems; reactions are grouped by the subsystem or pathway that their identifiers have in BiGG, VMH, KEGG or MetaCyc, so a group may be only a fragment of its pathway.

1. 2-phenylacetamide amidohydrolase (rxn01843_c0), EC 3.5.1.4
   H2O + H+ + 2-Phenylacetamide ⇌ NH3 + PACT  (cytosol)
   Genes: 3639

2. acetaldehyde:NAD+ oxidoreductase (CoA-acetylating) (rxn00171_c0), EC 1.2.1.10
   NAD + CoA + Acetaldehyde ⇌ NADH + Acetyl-CoA + H+  (cytosol)
   Genes: 616 or 1394 or 3149 or 358 or 1446

3. Succinyl-CoA:acetyl-CoA C-acyltransferase (rxn00598_c0), EC 2.3.1.-, 2.3.1.16, 2.3.1.174
   Acetyl-CoA + Succinyl-CoA ⇌ CoA + 3-Oxoadipyl-CoA  (cytosol)

4. (S)-3-hydroxyacyl-CoA:NAD+ oxidoreductase (rxn04750_c0), EC 1.1.1.157, 1.1.1.35
   NAD + 4 H+ + (3S)-3-Hydroxyadipyl-CoA ⇌ NADH + 3-Oxoadipyl-CoA  (cytosol)
   Genes: 1681 or 1248 or 555

5. L-Phenylalanine,tetrahydrobiopterin:oxygen oxidoreductase (4-hydroxylating) (rxn01315_c0), EC 1.14.16.1
   O2 + L-Phenylalanine + Tetrahydrobiopterin → H2O + L-Tyrosine + Dihydrobiopterin  (cytosol)
   Genes: 1115

6. 4-hydroxy-2-oxopentanoate pyruvate-lyase (acetaldehyde-forming) (rxn00540_c0), EC 4.1.3.39
   Pyruvate + Acetaldehyde ⇌ 4-Hydroxy-2-oxovalerate  (cytosol)
   Genes: 2018

7. 2-oxopent-4-enoate hydratase (rxn01893_c0), EC 4.2.1.80
   H2O + Oxopent-4-enoate → 4-Hydroxy-2-oxovalerate  (cytosol)
   Genes: 3231

8. L-Phenylalanine:2-oxoglutarate aminotransferase (rxn00493_c0), EC 2.6.1.1, 2.6.1.5, 2.6.1.57
   2-Oxoglutarate + L-Phenylalanine ⇌ L-Glutamate + Phenylpyruvate  (cytosol)
   Genes: 2548 or 2073 or 2183

9. Phenylpyruvate:oxygen oxidoreductase (hydroxylating,decarboxylating) (rxn00999_c0), EC 1.13.11.27
   O2 + Phenylpyruvate → CO2 + 2-Hydroxyphenylacetate  (cytosol)
   Genes: 1490

10. Phenyllactate:NAD+ oxidoreductase (rxn00997_c0), EC 1.1.1.222, 1.1.1.237
   NAD + PLCT ⇌ NADH + H+ + Phenylpyruvate  (cytosol)

11. L-phenylalanine ammonia-lyase (trans-cinnamate-forming) (rxn00495_c0), EC 4.3.1.24, 4.3.1.25, 4.3.1.5
   L-Phenylalanine → NH3 + (E)-Cinnamate  (cytosol)

Genes: 3639, 616, 1394, 3149, 358, 1446, 1490, 1115, 1681, 1248, 555, 2018, 3231, 2548, 2073, 2183